XR_BF (itsamit/BovineGut): Fatty Acid Degradation
Organism: an organism or community that the file does not name
4 reactions and 4 genes.
The model file names no subsystems; reactions are grouped by the subsystem or pathway that their identifiers have in BiGG, VMH, KEGG or MetaCyc, so a group may be only a fragment of its pathway.

- 2 Acetyl-CoA <=> Acetoacetyl-CoA + CoA in the c0bf. Acetyl-CoA:acetyl-CoA C-acetyltransferase (EC 2.3.1.9), encoded by fig|6666666.1032887.peg.3546 or fig|6666666.1032887.peg.4103 or fig|6666666.1032887.peg.3546 or fig|6666666.1032887.peg.4103.
- 1-Alcohol + NAD <=> RCHO + NADH + H+ in the c0bf. primary_alcohol:NAD+ oxidoreductase (EC 1.1.1.1, 1.1.1.71), encoded by fig|6666666.1032887.peg.578 or fig|6666666.1032887.peg.3597.
- (S)-3-Hydroxybutyryl-CoA <=> H2O + Crotonyl-CoA in the c0bf. (S)-3-Hydroxybutanoyl-CoA hydro-lyase (EC 4.2.1.-, 4.2.1.17, 4.2.1.55), no gene assigned.
- FAD + Butyryl-CoA => Crotonyl-CoA + FADH2 in the c0bf. Butanoyl-CoA:oxygen 2-oxidoreductase (EC 1.3.3.6, 1.3.8.1, 1.3.99.-), no gene assigned. Closed in the default model.